One subsystem of NCI_H226_Zielinski_2017_core (PhysiCelldFBA/dfba_sbml_models), a genome-scale metabolic model of Homo sapiens: 7 reactions and 16 genes.
The model file names no subsystems; reactions are grouped by the subsystem or pathway that their identifiers have in BiGG, VMH, KEGG or MetaCyc, so a group may be only a fragment of its pathway.

- D-Glucose [extracellular space] ⇌ D-Glucose [cytosol]. glucose transport (uniport), encoded by SLC2A7 or SLC2A8 or SLC2A9 or SLC2A9 or SLC2A10 or SLC2A11 or SLC2A12 or SLC2A2 or SLC2A1 or SLC2A3 or SLC2A4 or SLC2A6 or SLC2A14.
- Ornithine [extracellular space] ⇌ Ornithine [cytosol]. ornithine transport via diffusion (extracellular to cytosol), encoded by SLC7A1 or SLC7A2 or SLC7A3.
- Ammonium [cytosol] ⇌ Ammonium [mitochondrion]. r0838, encoded by HIBCH.
- L-Malate [extracellular space] ⇌ L-Malate [cytosol]. MAL Lte, no gene assigned.
- L-2-Amino-3-oxobutanoate [cytosol] ⇌ L-2-Amino-3-oxobutanoate [mitochondrion]. 2AOBUTtm, no gene assigned.
- potassium [cytosol] → potassium [extracellular space]. Kt, no gene assigned.
- R group 1 Coenzyme A homo sapiens [cytosol] ⇌ R group 1 Coenzyme A homo sapiens [endoplasmic reticulum]. R1coa_hs_ter, no gene assigned.

Subsystem: Transport